Pathway: Purine metabolism - Vibrio vulnificus CMCP6
KEGG pathway vvu00230
Organism: Vibrio vulnificus CMCP6 (Prokaryotes > Bacteria > other Gammaproteobacteria > Vibrio)
The steps and any description are KEGG's general ones. This genome's genes are matched to them by orthology.
Class: Metabolism > Nucleotide metabolism

[De novo purine biosynthesis, PRPP + glutamine => IMP (module M00048, complete in this genome)]
1. 5-Phospho-alpha-D-ribose 1-diphosphate + L-Glutamine => 5-Phosphoribosylamine. 5-Phosphoribosylamine + Diphosphate + L-Glutamate <=> L-Glutamine + 5-Phospho-alpha-D-ribose 1-diphosphate + H2O (R01072, EC 2.4.2.14). Catalysed by amidophosphoribosyltransferase: purF (VV1_1997).
2. 5-Phosphoribosylamine => 5'-Phosphoribosylglycinamide. ATP + 5-Phosphoribosylamine + Glycine <=> ADP + Orthophosphate + 5'-Phosphoribosylglycinamide (R04144, EC 6.3.4.13). Catalysed by phosphoribosylamine---glycine ligase: VV1_1226.
3. 5'-Phosphoribosylglycinamide => 5'-Phosphoribosyl-N-formylglycinamide. 10-Formyltetrahydrofolate + 5'-Phosphoribosylglycinamide <=> Tetrahydrofolate + 5'-Phosphoribosyl-N-formylglycinamide (R04325, EC 2.1.2.2). Catalysed by phosphoribosylglycinamide formyltransferase 1: purN (VV1_1899). Alternatively: Formate + ATP + 5'-Phosphoribosylglycinamide <=> ADP + Orthophosphate + 5'-Phosphoribosyl-N-formylglycinamide (R06974, EC 6.3.1.21). Catalysed by phosphoribosylglycinamide formyltransferase 2: purT (VV1_2378).
4. 5'-Phosphoribosyl-N-formylglycinamide => 2-(Formamido)-N1-(5'-phosphoribosyl)acetamidine. ATP + 5'-Phosphoribosyl-N-formylglycinamide + L-Glutamine + H2O <=> ADP + Orthophosphate + 2-(Formamido)-N1-(5'-phosphoribosyl)acetamidine + L-Glutamate (R04463, EC 6.3.5.3). Catalysed by phosphoribosylformylglycinamidine synthase: purL (VV1_0340).
5. 2-(Formamido)-N1-(5'-phosphoribosyl)acetamidine => Aminoimidazole ribotide. ATP + 2-(Formamido)-N1-(5'-phosphoribosyl)acetamidine <=> ADP + Orthophosphate + Aminoimidazole ribotide (R04208, EC 6.3.3.1). Catalysed by phosphoribosylformylglycinamidine cyclo-ligase: VV1_1900.
6. Aminoimidazole ribotide => 5-Carboxyamino-1-(5-phospho-D-ribosyl)imidazole. ATP + Aminoimidazole ribotide + HCO3- <=> ADP + Orthophosphate + 5-Carboxyamino-1-(5-phospho-D-ribosyl)imidazole (R07404, EC 6.3.4.18). Catalysed by 5-(carboxyamino)imidazole ribonucleotide synthase: VV1_1053.
7. 5-Carboxyamino-1-(5-phospho-D-ribosyl)imidazole <=> 1-(5-Phospho-D-ribosyl)-5-amino-4-imidazolecarboxylate (R07405, EC 5.4.99.18). Catalysed by 5-(carboxyamino)imidazole ribonucleotide mutase: VV1_1054.
8. 1-(5-Phospho-D-ribosyl)-5-amino-4-imidazolecarboxylate <=> 1-(5'-Phosphoribosyl)-5-amino-4-(N-succinocarboxamide)-imidazole. ATP + 1-(5-Phospho-D-ribosyl)-5-amino-4-imidazolecarboxylate + L-Aspartate <=> ADP + Orthophosphate + 1-(5'-Phosphoribosyl)-5-amino-4-(N-succinocarboxamide)-imidazole (R04591, EC 6.3.2.6). Catalysed by phosphoribosylaminoimidazole-succinocarboxamide synthase: purC (VV1_2797).
9. 1-(5'-Phosphoribosyl)-5-amino-4-(N-succinocarboxamide)-imidazole <=> 1-(5'-Phosphoribosyl)-5-amino-4-imidazolecarboxamide. 1-(5'-Phosphoribosyl)-5-amino-4-(N-succinocarboxamide)-imidazole <=> Fumarate + 1-(5'-Phosphoribosyl)-5-amino-4-imidazolecarboxamide (R04559, EC 4.3.2.2). Catalysed by adenylosuccinate lyase: purB (VV1_2928).
10. 1-(5'-Phosphoribosyl)-5-amino-4-imidazolecarboxamide => 1-(5'-Phosphoribosyl)-5-formamido-4-imidazolecarboxamide. 10-Formyltetrahydrofolate + 1-(5'-Phosphoribosyl)-5-amino-4-imidazolecarboxamide <=> Tetrahydrofolate + 1-(5'-Phosphoribosyl)-5-formamido-4-imidazolecarboxamide (R04560, EC 2.1.2.3). Catalysed by phosphoribosylaminoimidazolecarboxamide formyltransferase / IMP cyclohydrolase: purH (VV1_1227).
11. 1-(5'-Phosphoribosyl)-5-formamido-4-imidazolecarboxamide <=> IMP. IMP + H2O <=> 1-(5'-Phosphoribosyl)-5-formamido-4-imidazolecarboxamide (R01127, EC 3.5.4.10). Catalysed by phosphoribosylaminoimidazolecarboxamide formyltransferase / IMP cyclohydrolase: purH.

[Guanine ribonucleotide biosynthesis, IMP => GDP,GTP (module M00050, complete in this genome)]
1. IMP => Xanthosine 5'-phosphate. IMP + NAD+ + H2O <=> Xanthosine 5'-phosphate + NADH + H+ (R01130, EC 1.1.1.205). Catalysed by IMP dehydrogenase: guaB (VV1_0419).
2. Xanthosine 5'-phosphate => GMP. ATP + Xanthosine 5'-phosphate + Ammonia <=> AMP + Diphosphate + GMP (R01230, EC 6.3.5.2). Catalysed by GMP synthase (glutamine-hydrolysing): VV1_0418. Alternatively: ATP + Xanthosine 5'-phosphate + L-Glutamine + H2O <=> AMP + Diphosphate + GMP + L-Glutamate (R01231, EC 6.3.5.2). Catalysed by GMP synthase (glutamine-hydrolysing): VV1_0418.
3. GMP <=> GDP. ATP + GMP <=> ADP + GDP (R00332, EC 2.7.4.8). Catalysed by guanylate kinase: gmk (VV1_0850).
4. GDP <=> GTP. ATP + GDP <=> ADP + GTP (R00330, EC 2.7.4.6). Catalysed by nucleoside-diphosphate kinase: VV1_0430.

[Adenine ribonucleotide biosynthesis, IMP => ADP,ATP (module M00049, complete in this genome)]
1. IMP => N6-(1,2-Dicarboxyethyl)-AMP. GTP + IMP + L-Aspartate <=> GDP + Orthophosphate + N6-(1,2-Dicarboxyethyl)-AMP (R01135, EC 6.3.4.4). Catalysed by adenylosuccinate synthase: purA (VV1_1299), VV2_0768.
2. N6-(1,2-Dicarboxyethyl)-AMP => AMP. N6-(1,2-Dicarboxyethyl)-AMP <=> Fumarate + AMP (R01083, EC 4.3.2.2). Catalysed by adenylosuccinate lyase: purB.
3. AMP <=> ADP. ATP + AMP <=> 2 ADP (R00127, EC 2.7.4.3). Catalysed by adenylate kinase: VV1_0188.
4. ADP <=> ATP. ATP + NDP <=> ADP + Nucleoside triphosphate (R00331, EC 2.7.4.6). Catalysed by nucleoside-diphosphate kinase: VV1_0430.

[Deoxyribonucleotide biosynthesis, ADP/GDP/CDP/UDP => dATP/dGTP/dCTP/dUTP (module M00053, complete in this genome)]
1. ADP => dADP. dADP + Thioredoxin disulfide + H2O <=> Thioredoxin + ADP (R02017, EC 1.17.4.1). Catalysed by ribonucleoside-diphosphate reductase alpha chain: VV1_3041; ribonucleoside-diphosphate reductase beta chain: VV1_3042.
2. dADP <=> dATP. ATP + dADP <=> ADP + dATP (R01137, EC 2.7.4.6). Catalysed by nucleoside-diphosphate kinase: VV1_0430.
3. New starting compound: GDP => dGDP. dGDP + Thioredoxin disulfide + H2O <=> GDP + Thioredoxin (R02019, EC 1.17.4.1). Catalysed by ribonucleoside-diphosphate reductase alpha chain: VV1_3041; ribonucleoside-diphosphate reductase beta chain: VV1_3042.
4. dGDP <=> dGTP. ATP + dGDP <=> ADP + dGTP (R01857, EC 2.7.4.6). Catalysed by nucleoside-diphosphate kinase: VV1_0430.
5. New starting compound: CDP => dCDP. dCDP + Thioredoxin disulfide + H2O <=> Thioredoxin + CDP (R02024, EC 1.17.4.1). Catalysed by ribonucleoside-diphosphate reductase alpha chain: VV1_3041; ribonucleoside-diphosphate reductase beta chain: VV1_3042.
6. dCDP => dCTP. ATP + dCDP <=> ADP + dCTP (R02326, EC 2.7.4.6). Catalysed by nucleoside-diphosphate kinase: VV1_0430.
7. New starting compound: UDP => dUDP. dUDP + Thioredoxin disulfide + H2O <=> Thioredoxin + UDP (R02018, EC 1.17.4.1). Catalysed by ribonucleoside-diphosphate reductase alpha chain: VV1_3041; ribonucleoside-diphosphate reductase beta chain: VV1_3042.
8. dUDP => dUTP. ATP + dUDP <=> ADP + dUTP (R02331, EC 2.7.4.6). Catalysed by nucleoside-diphosphate kinase: VV1_0430.

[Adenine ribonucleotide degradation, AMP => Urate (module M00958, partly present)]
1. AMP => IMP. Reaction R00181. No gene is listed for this step.
2. IMP => Inosine. IMP + H2O <=> Inosine + Orthophosphate (R01126, EC 3.1.3.5). Catalysed by 5'-nucleotidase: VV2_0237; 5'/3'-nucleotidase: surE (VV1_1585); 5'-nucleotidase / UDP-sugar diphosphatase: VV1_0248.
3. From the substrate of step 1: AMP => Adenosine. AMP + H2O <=> Adenosine + Orthophosphate (R00183, EC 3.1.3.5). Catalysed by 5'-nucleotidase: VV2_0237; 5'/3'-nucleotidase: surE; 5'-nucleotidase / UDP-sugar diphosphatase: VV1_0248.
4. Adenosine => Inosine. Adenosine + H2O <=> Inosine + Ammonia (R01560, EC 3.5.4.4). Catalysed by adenosine deaminase: add (VV2_0468); purine-nucleoside/S-methyl-5'-thioadenosine phosphorylase / adenosine deaminase: VV1_0483.
5. Inosine <=> Hypoxanthine. Inosine + Orthophosphate <=> Hypoxanthine + alpha-D-Ribose 1-phosphate (R01863, EC 2.4.2.1). Catalysed by purine-nucleoside phosphorylase: xapA (VV2_1364); purine-nucleoside phosphorylase: deoD (VV1_1728), deoD (VV2_1540); purine-nucleoside/S-methyl-5'-thioadenosine phosphorylase / adenosine deaminase: VV1_0483; purine/pyrimidine-nucleoside phosphorylase: VV2_1219.
6. Hypoxanthine => Xanthine. Reaction R01768 or R01769. No gene is listed for this step.
7. Xanthine => Urate. Reaction R02103 or R02107. No gene is listed for this step.

[Guanine ribonucleotide degradation, GMP => Urate (module M00959, partly present)]
1. GMP => Guanosine. GMP + H2O <=> Guanosine + Orthophosphate (R01227, EC 3.1.3.5). Catalysed by 5'-nucleotidase: VV2_0237; 5'/3'-nucleotidase: surE; 5'-nucleotidase / UDP-sugar diphosphatase: VV1_0248.
2. Guanosine <=> Guanine. Guanosine + Orthophosphate <=> Guanine + alpha-D-Ribose 1-phosphate (R02147, EC 2.4.2.1). Catalysed by purine-nucleoside phosphorylase: xapA; purine-nucleoside phosphorylase: deoD; purine-nucleoside/S-methyl-5'-thioadenosine phosphorylase / adenosine deaminase: VV1_0483; purine/pyrimidine-nucleoside phosphorylase: VV2_1219.
3. Guanine => Xanthine. Reaction R01676. No gene is listed for this step.
4. Xanthine => Urate. Reaction R02103 or R02107. No gene is listed for this step.

[Further reactions]
* D-Ribose 5-phosphate => 5-Phospho-alpha-D-ribose 1-diphosphate. ATP + D-Ribose 5-phosphate <=> AMP + 5-Phospho-alpha-D-ribose 1-diphosphate (R01049, EC 2.7.6.1). Catalysed by ribose-phosphate pyrophosphokinase: VV1_0257.
* 1-(5'-Phosphoribosyl)-5-amino-4-imidazolecarboxamide <=> 5-Amino-4-imidazolecarboxyamide. 1-(5'-Phosphoribosyl)-5-amino-4-imidazolecarboxamide + Diphosphate <=> 5-Amino-4-imidazolecarboxyamide + 5-Phospho-alpha-D-ribose 1-diphosphate (R04378, EC 2.4.2.7). Catalysed by adenine phosphoribosyltransferase: apt (VV1_2002).
* AMP => Adenine. AMP + H2O <=> Adenine + D-Ribose 5-phosphate (R00182, EC 3.2.2.4). Catalysed by pyrimidine/purine-5'-nucleotide nucleosidase: VV1_0300.
* Hypoxanthine => IMP. IMP + Diphosphate <=> Hypoxanthine + 5-Phospho-alpha-D-ribose 1-diphosphate (R01132, EC 2.4.2.8). Catalysed by hypoxanthine phosphoribosyltransferase: hpt (VV1_1636).
* Adenine <=> Deoxyadenosine. Deoxyadenosine + Orthophosphate <=> Adenine + 2-Deoxy-D-ribose 1-phosphate (R02557, EC 2.4.2.1). Catalysed by purine-nucleoside phosphorylase: xapA; purine-nucleoside phosphorylase: deoD.
* dAMP <=> dADP. ATP + dAMP <=> ADP + dADP (R01547, EC 2.7.4.3). Catalysed by adenylate kinase: VV1_0188.
* dAMP <=> Deoxyadenosine. dAMP + H2O <=> Deoxyadenosine + Orthophosphate (R02088, EC 3.1.3.5, 3.1.3.89). Catalysed by 5'-nucleotidase: VV2_0237; 5'/3'-nucleotidase: surE; 5'-deoxynucleotidase: VV1_0013, VV1_3252; 5'-nucleotidase / UDP-sugar diphosphatase: VV1_0248.
* Deoxyadenosine => Deoxyinosine. Deoxyadenosine + H2O <=> Deoxyinosine + Ammonia (R02556, EC 3.5.4.4). Catalysed by adenosine deaminase: add.
* Deoxyinosine <=> Hypoxanthine. Deoxyinosine + Orthophosphate <=> Hypoxanthine + 2-Deoxy-D-ribose 1-phosphate (R02748, EC 2.4.2.1). Catalysed by purine-nucleoside phosphorylase: xapA; purine-nucleoside phosphorylase: deoD.
* AMP <=> Adenine. AMP + Diphosphate <=> Adenine + 5-Phospho-alpha-D-ribose 1-diphosphate (R00190, EC 2.4.2.7). Catalysed by adenine phosphoribosyltransferase: apt.
* Inosine <=> IMP. ATP + Inosine <=> ADP + IMP (R01131, EC 2.7.1.73). Catalysed by inosine kinase: VV2_0218, VV1_2924.
* Adenosine <=> Adenine. Adenosine + Orthophosphate <=> Adenine + alpha-D-Ribose 1-phosphate (R01561, EC 2.4.2.1). Catalysed by purine-nucleoside phosphorylase: xapA; purine-nucleoside phosphorylase: deoD; purine-nucleoside/S-methyl-5'-thioadenosine phosphorylase / adenosine deaminase: VV1_0483; purine/pyrimidine-nucleoside phosphorylase: VV2_1219.
* Xanthine => Xanthosine 5'-phosphate. Xanthosine 5'-phosphate + Diphosphate <=> Xanthine + 5-Phospho-alpha-D-ribose 1-diphosphate (R02142, EC 2.4.2.22, 2.4.2.8). Catalysed by hypoxanthine phosphoribosyltransferase: hpt; xanthine phosphoribosyltransferase: VV1_0329.
* Xanthosine 5'-phosphate => Xanthosine. Xanthosine 5'-phosphate + H2O <=> Xanthosine + Orthophosphate (R02719, EC 3.1.3.5). Catalysed by 5'-nucleotidase: VV2_0237; 5'/3'-nucleotidase: surE; 5'-nucleotidase / UDP-sugar diphosphatase: VV1_0248.
* Xanthosine <=> Xanthine. Xanthosine + Orthophosphate <=> Xanthine + alpha-D-Ribose 1-phosphate (R02297, EC 2.4.2.1). Catalysed by purine-nucleoside phosphorylase: xapA; purine-nucleoside phosphorylase: deoD; purine/pyrimidine-nucleoside phosphorylase: VV2_1219.
* P1,P4-Bis(5'-adenosyl)tetraphosphate => ADP. P1,P4-Bis(5'-adenosyl)tetraphosphate + H2O <=> 2 ADP (R00125, EC 3.6.1.41). Catalysed by bis(5'-nucleosyl)-tetraphosphatase (symmetrical): VV1_0665.
* ATP => AMP. ATP + H2O <=> AMP + Diphosphate (R00087, EC 3.6.1.9). Catalysed by nucleoside triphosphate diphosphatase: VV1_1577.
* ATP => 3',5'-Cyclic AMP. ATP <=> 3',5'-Cyclic AMP + Diphosphate (R00089, EC 4.6.1.1). Catalysed by adenylate cyclase, class 1: VV1_1123.
* 3',5'-Cyclic AMP => AMP. 3',5'-Cyclic AMP + H2O <=> AMP (R00191, EC 3.1.4.53). Catalysed by 3',5'-cyclic-AMP phosphodiesterase: VV1_0608.
* ATP => dATP. ATP + Formate <=> dATP + CO2 + H2O (R11634, EC 1.1.98.6). Catalysed by ribonucleoside-triphosphate reductase (formate): nrdD (VV2_0337).
* GMP => IMP. IMP + Ammonia + NADP+ <=> GMP + NADPH + H+ (R01134, EC 1.7.1.7). Catalysed by GMP reductase: guaC (VV2_0712).
* GMP <=> Guanosine. ATP + Guanosine <=> ADP + GMP (R01228, EC 2.7.1.73). Catalysed by inosine kinase: VV2_0218, VV1_2924.
* Guanine => GMP. GMP + Diphosphate <=> Guanine + 5-Phospho-alpha-D-ribose 1-diphosphate (R01229, EC 2.4.2.22, 2.4.2.8). Catalysed by hypoxanthine phosphoribosyltransferase: hpt; xanthine phosphoribosyltransferase: VV1_0329.
* dGTP => dGMP. dGTP + H2O <=> dGMP + Diphosphate (R01855, EC 3.6.1.-). Catalysed by XTP/dITP diphosphohydrolase: rdgB (VV1_1520).
* dGMP <=> Deoxyguanosine. dGMP + H2O <=> Deoxyguanosine + Orthophosphate (R01968, EC 3.1.3.5, 3.1.3.89). Catalysed by 5'-nucleotidase: VV2_0237; 5'/3'-nucleotidase: surE; 5'-deoxynucleotidase: VV1_0013, VV1_3252; 5'-nucleotidase / UDP-sugar diphosphatase: VV1_0248.
* dGMP <=> dGDP. ATP + dGMP <=> ADP + dGDP (R02090, EC 2.7.4.8). Catalysed by guanylate kinase: gmk.
* N6-Succino-2-amino-2'-deoxyadenylate => dZMP. N6-Succino-2-amino-2'-deoxyadenylate <=> dZMP + Fumarate (R12851, EC 4.3.2.2). Catalysed by adenylosuccinate lyase: purB.
* dZMP => dZDP. dZMP + ATP <=> dZDP + ADP (R12852, EC 2.7.4.8). Catalysed by guanylate kinase: gmk.
* dZDP => dZTP. dZDP + ATP <=> dZTP + ADP (R12853, EC 2.7.4.6). Catalysed by nucleoside-diphosphate kinase: VV1_0430.
* Deoxyguanosine <=> Guanine. Deoxyguanosine + Orthophosphate <=> Guanine + 2-Deoxy-D-ribose 1-phosphate (R01969, EC 2.4.2.1). Catalysed by purine-nucleoside phosphorylase: xapA; purine-nucleoside phosphorylase: deoD.
* dGTP => Deoxyguanosine. dGTP + H2O <=> Deoxyguanosine + Triphosphate (R01856, EC 3.1.5.1). Catalysed by dGTPase: VV1_0014.
* GTP => GMP. GTP + H2O <=> GMP + Diphosphate (R00426, EC 3.6.1.9). Catalysed by nucleoside triphosphate diphosphatase: VV1_1577.
* GTP => Guanosine 3'-diphosphate 5'-triphosphate. ATP + GTP <=> AMP + Guanosine 3'-diphosphate 5'-triphosphate (R00429, EC 2.7.6.5). Catalysed by GTP pyrophosphokinase: VV1_1575; GTP diphosphokinase / guanosine-3',5'-bis(diphosphate) 3'-diphosphatase: VV1_0852.
* Guanosine 3'-diphosphate 5'-triphosphate <=> Guanosine 3',5'-bis(diphosphate). Guanosine 3'-diphosphate 5'-triphosphate + H2O <=> Guanosine 3',5'-bis(diphosphate) + Orthophosphate (R03409, EC 3.6.1.11, 3.6.1.40). Catalysed by exopolyphosphatase / guanosine-5'-triphosphate,3'-diphosphate pyrophosphatase: VV1_0940, VV1_0465.
* Guanosine 3',5'-bis(diphosphate) <=> GDP. Guanosine 3',5'-bis(diphosphate) + H2O <=> GDP + Diphosphate (R00336, EC 3.1.7.2). Catalysed by GTP diphosphokinase / guanosine-3',5'-bis(diphosphate) 3'-diphosphatase: VV1_0852.
* GTP => 3',5'-Cyclic GMP. GTP <=> 3',5'-Cyclic GMP + Diphosphate (R00434, EC 4.6.1.1). Catalysed by adenylate cyclase, class 1: VV1_1123.
* GTP => dGTP. GTP + Formate <=> dGTP + CO2 + H2O (R11633, EC 1.1.98.6). Catalysed by ribonucleoside-triphosphate reductase (formate): nrdD.
* ITP => IDP. ITP + H2O <=> IDP + Orthophosphate (R00719, EC 3.6.1.73). Catalysed by inosine/xanthosine triphosphatase: VV1_0488.
* IDP <=> ITP. ATP + IDP <=> ADP + ITP (R00722, EC 2.7.4.6). Catalysed by nucleoside-diphosphate kinase: VV1_0430.
* ITP => IMP. ITP + H2O <=> IMP + Diphosphate (R00720, EC 3.6.1.66). Catalysed by XTP/dITP diphosphohydrolase: rdgB; nucleoside triphosphate diphosphatase: VV1_1577.
* ADP-ribose => D-Ribose 5-phosphate. ADP-ribose + H2O <=> AMP + D-Ribose 5-phosphate (R01054, EC 3.6.1.13, 3.6.1.-). Catalysed by ADP-ribose diphosphatase: VV1_0610, VV2_0054; ADP compounds hydrolase: VV1_0865.
* alpha-D-Ribose 1-phosphate <=> D-Ribose 5-phosphate (R01057, EC 5.4.2.2, 5.4.2.7). Catalysed by phosphoglucomutase: pgm (VV1_0169); phosphopentomutase: deoB (VV1_1727).
* XTP => Xanthosine 5'-phosphate. XTP + H2O <=> Xanthosine 5'-phosphate + Diphosphate (R02720, EC 3.6.1.66). Catalysed by XTP/dITP diphosphohydrolase: rdgB.
* dIDP <=> dITP. ATP + dIDP <=> ADP + dITP (R03530, EC 2.7.4.6). Catalysed by nucleoside-diphosphate kinase: VV1_0430.
* dITP => 2'-Deoxyinosine 5'-phosphate. dITP + H2O <=> 2'-Deoxyinosine 5'-phosphate + Diphosphate (R03531, EC 3.6.1.66). Catalysed by XTP/dITP diphosphohydrolase: rdgB.
* 2',3'-Cyclic AMP => 3'-AMP. 2',3'-Cyclic AMP + H2O <=> 3'-AMP (R03537, EC 3.1.4.16). Catalysed by 2',3'-cyclic-nucleotide 2'-phosphodiesterase / 3'-nucleotidase: cpdB (VV1_0728), VV1_2771.
* 3'-AMP => Adenosine. 3'-AMP + H2O <=> Adenosine + Orthophosphate (R01562, EC 3.1.3.6). Catalysed by 2',3'-cyclic-nucleotide 2'-phosphodiesterase / 3'-nucleotidase: cpdB, VV1_2771; 5'/3'-nucleotidase: surE.
* 2',3'-Cyclic GMP => Guanosine 3'-phosphate. 2',3'-Cyclic GMP + H2O <=> Guanosine 3'-phosphate (R05135, EC 3.1.4.16). Catalysed by 2',3'-cyclic-nucleotide 2'-phosphodiesterase / 3'-nucleotidase: cpdB, VV1_2771.
* Guanosine 3'-phosphate => Guanosine. Guanosine 3'-phosphate + H2O <=> Guanosine + Orthophosphate (R02148, EC 3.1.3.6). Catalysed by 2',3'-cyclic-nucleotide 2'-phosphodiesterase / 3'-nucleotidase: cpdB, VV1_2771; 5'/3'-nucleotidase: surE.
* Sulfate => Adenylyl sulfate. ATP + Sulfate <=> Diphosphate + Adenylyl sulfate (R00529, EC 2.7.7.4). Catalysed by sulfate adenylyltransferase subunit 1: VV1_0725; sulfate adenylyltransferase subunit 2: VV1_0726.
* Adenylyl sulfate => 3'-Phosphoadenylyl sulfate. ATP + Adenylyl sulfate <=> ADP + 3'-Phosphoadenylyl sulfate (R00509, EC 2.7.1.25). Catalysed by adenylylsulfate kinase: VV1_0723.

[Modules complete in this genome]
* De novo purine biosynthesis, PRPP + glutamine => IMP (M00048)
* Adenine ribonucleotide biosynthesis, IMP => ADP,ATP (M00049)
* Guanine ribonucleotide biosynthesis, IMP => GDP,GTP (M00050)
* Deoxyribonucleotide biosynthesis, ADP/GDP/CDP/UDP => dATP/dGTP/dCTP/dUTP (M00053)
* PRPP biosynthesis, ribose-5P => PRPP (M00005)
